Pathway: Glycine, serine and threonine metabolism - Chlamydia muridarum Nigg 2 MCR
KEGG pathway cmn00260
Organism: Chlamydia muridarum Nigg 2 MCR (Prokaryotes > Bacteria > Chlamydiota > Chlamydia)
Genes are placed on KEGG's reference pathway by orthology. The organism may not use every step.
Class: Metabolism > Amino acid metabolism

[Reactions]
* L-Aspartate => 4-Phospho-L-aspartate. ATP + L-Aspartate <=> ADP + 4-Phospho-L-aspartate (R00480, EC 2.7.2.4). Catalysed by aspartate kinase: BB17_03420.
* 4-Phospho-L-aspartate => L-Aspartate 4-semialdehyde. L-Aspartate 4-semialdehyde + Orthophosphate + NADP+ <=> 4-Phospho-L-aspartate + NADPH + H+ (R02291, EC 1.2.1.11). Catalysed by aspartate-semialdehyde dehydrogenase: BB17_03425.
* Glycine <=> L-Serine. 5,10-Methylenetetrahydrofolate + Glycine + H2O <=> Tetrahydrofolate + L-Serine (R00945, EC 2.1.2.1). Catalysed by glycine hydroxymethyltransferase: BB17_03815.
* Dihydrolipoylprotein => Lipoylprotein. Dihydrolipoylprotein + NAD+ <=> Lipoylprotein + NADH + H+ (R03815, EC 1.8.1.4). Catalysed by dihydrolipoyl dehydrogenase: BB17_04540.
* L-Serine => Phosphatidylserine. CDP-diacylglycerol + L-Serine <=> CMP + Phosphatidylserine (R01800, EC 2.7.8.8). Catalysed by CDP-diacylglycerol---serine O-phosphatidyltransferase: BB17_01140.
* 2-Phospho-D-glycerate <=> 3-Phospho-D-glycerate (R01518, EC 5.4.2.11). Catalysed by 2,3-bisphosphoglycerate-dependent phosphoglycerate mutase: BB17_00525.

[Other genes on the map]
* BB17_02970: glycine cleavage system protein H [K02437]
